NT5013 (franciscozorrilla/melanie_screen_GEMs): Amino acids and related molecules
Organism: an organism or community that the file does not name
9 reactions and 4 genes.
The model file names no subsystems; reactions are grouped by the subsystem or pathway that their identifiers have in BiGG, VMH, KEGG or MetaCyc, so a group may be only a fragment of its pathway.

1. Imidazoleglycerol phosphate dehydratase, EC 4.2.1.19
   D-erythro-1-(Imidazol-4-yl)glycerol 3-phosphate + H+ => H2O + 3-(Imidazol-4-yl)-2-oxopropyl phosphate  (cytosol)
   Genes: NZ_CABKNR010000016_1_122

2. Histidinol phosphate transaminase, EC 2.6.1.9
   L-Glutamate + 3-(Imidazol-4-yl)-2-oxopropyl phosphate => 2-Oxoglutarate + H+ + L-Histidinol phosphate  (cytosol)
   Genes: NZ_CABKNR010000011_1_80

3. L methionine R oxide reductase  trdrd
   Reduced thioredoxin + L methionine R oxide => H2O + L-Methionine + Oxidized thioredoxin  (cytosol)

4. L methionine S oxide reductase  trdrd, EC 1.8.4.13, 1.8.4.14
   Reduced thioredoxin + L Methionine S oxide => H2O + L-Methionine + Oxidized thioredoxin  (cytosol)

5. Methylmalonate semialdehyde dehydrogenase  acylating
   CoA + NAD+ + S Methylmalonate semialdehyde => CO2 + NADH + Propanoyl-CoA  (cytosol)

6. Sulfinoalanine decarboxylase, EC 4.1.1.15, 4.1.1.29
   L-Cysteate => CO2 + Taurine  (cytosol)

7. O succinylhomoserine lyase  methanethiol, EC 4.2.99.9
   O-Succinyl-L-homoserine + Methanethiol => H+ + L-Methionine + Succinate  (cytosol)

8. Tryptophanase  L cysteine, EC 4.4.1.1, 4.4.1.28, 4.4.1.8
   L-Cysteine + H2O => H+ + Hydrogen sulfide + Ammonium + Pyruvate  (cytosol)
   Genes: NZ_CABKNR010000016_1_244

9. 2 keto 4 methylthiobutyrate transamination
   L-Aspartate + 2-keto-4-methylthiobutyrate => L-Methionine + Oxaloacetate  (cytosol)
   Genes: NZ_CABKNR010000013_1_135